One subsystem of SRR9222316.asm1 (Gibbons-Lab/2021_microbiome_course_data), a genome-scale metabolic model of an organism or community that the file does not name: 9 reactions and 6 genes.
The model file names no subsystems; reactions are grouped by the subsystem or pathway that their identifiers have in BiGG, VMH, KEGG or MetaCyc, so a group may be only a fragment of its pathway.

1. Arabinose reductase, EC 1.1.1.2, 1.1.1.21
   L-Arabinose + H+ + NADPH <-> L Arabinitol + NADP+  (cytosol)
   Genes: k141_65_98

2. Beta glucosidase  cellobiose, EC 3.2.1.21, 3.2.1.74
   Cellobiose + H2O -> 2 D-Glucose  (extracellular space)
   Genes: k141_25_41 or k141_76_226

3. Beta glucosidase  methyl alpha D glucoside, EC 3.2.1.21
   H2O + Alpha Methyl D glucoside -> D-Glucose + Methanol  (extracellular space)
   Genes: k141_25_41

4. Beta glucosidase, EC 3.2.1.21
   H2O + Beta Methylglucoside -> D-Glucose + Methanol  (extracellular space)
   Genes: k141_25_41

5. FORAMD, EC 3.5.1.49
   Formamide + H2O -> Formate + Ammonium  (cytosol)
   Genes: k141_76_164

6. Maltodextrin glucosidase  dextrin
   Dextrin + 2 H2O -> 2 D-Glucose  (cytosol)
   Genes: k141_65_107

7. B phosphoglucomutase, EC 5.4.2.6
   Beta D glucose 6 phosphate <-> Beta D Glucose 1 phosphate  (cytosol)

8. Salicin 6 phosphate glucohydrolase, EC 3.2.1.86
   H2O + Salicin 6-phosphate -> 2 Hydroxymethyl phenol + D-Glucose 6-phosphate  (cytosol)
   Genes: k141_25_41

9. Tartrate decarboxylase, EC 4.1.1.73
   H+ + L-tartrate -> CO2 + (R)-Glycerate  (cytosol)
   Genes: k141_32_28

Genes: k141_65_98, k141_25_41, k141_76_226, k141_76_164, k141_65_107, k141_32_28

Subsystem: Carbohydrates and related molecules